Arginine and proline metabolism in Campylobacter jejuni subsp. jejuni
Subsystem of 32022.895 (emmamglass/PATHGENN), a genome-scale metabolic model of Campylobacter jejuni subsp. jejuni. It holds 25 reactions and 21 genes.
The model file names no subsystems; reactions are grouped by the subsystem or pathway that their identifiers have in BiGG, VMH, KEGG or MetaCyc, so a group may be only a fragment of its pathway.
Gene identifiers with a prefix, such as cjej:N564_00212, appear to be sequence matches in KEGG and can belong to other species.

1. 2-N-acetyl-L-ornithine:2-oxoglutarate 5-aminotransferase, EC 2.6.1.11
   2-Oxoglutarate + N-Acetylornithine ⇌ 2-Acetamido-5-oxopentanoate + L-Glutamate  (cytosol)
   Genes: cjej:N564_00212

2. ATP-L-glutamate 5-phosphotransferase, EC 2.7.2.11
   ATP + L-Glutamate ⇌ L-Glutamyl 5-phosphate + ADP  (cytosol)
   Genes: cje:Cj0097

3. Glutamate-5-Semialdehyde Dehydrogenase, Glyoxysome, EC 1.2.1.41
   NADPH + H+ + L-Glutamyl 5-phosphate → NADP + Phosphate + L-Glutamate5-semialdehyde  (cytosol)
   Genes: cje:Cj0558c

4. L-Glutamate 5-semialdehyde:NAD+ oxidoreductase, EC 1.2.1.88, 1.5.1.12
   L-Glutamate5-semialdehyde + H2O + NAD ⇌ NADH + L-Glutamate + 2 H+  (cytosol)
   Genes: cjy:QZ67_01632

5. L-erythro-4-Hydroxyglutamate:2-oxoglutarate aminotransferase, EC 2.6.1.1, 2.6.1.23
   (2S,4R)-2-amino-4-hydroxypentanedioate + 2-Oxoglutarate ⇌ (2R)-2-hydroxy-4-oxopentanedioate + L-Glutamate  (cytosol)
   Genes: cje:Cj0762c

6. Amino-Acid N-Acetyltransferase, EC 2.3.1.1
   Acetyl-CoA + L-Glutamate → CoA + H+ + N-Acetyl-L-glutamate  (cytosol)
   Genes: cjs:CJS3_0214

7. ACETYLGLUTKIN-RXN, EC 2.7.2.8
   N-Acetyl-L-glutamate + ATP ⇌ ADP + n-acetylglutamyl-phosphate  (cytosol)
   Genes: cjj:CJJ81176_0251

8. N-Acetyl-G-Glutamyl-Phosphate Reductase, Irreversible, Mitochondrial, EC 1.2.1.38
   n-acetylglutamyl-phosphate + NADPH + H+ ⇌ NADP + Phosphate + 2-Acetamido-5-oxopentanoate  (cytosol)
   Genes: cje:Cj0224

9. Carbamoyl-phosphate:L-ornithine carbamoyltransferase, EC 2.1.3.3
   Ornithine + Carbamoylphosphate → Citrulline + Phosphate + H+  (cytosol)
   Genes: cjj:CJJ81176_1012

10. 1-pyrroline-5-carboxylate reductase, EC 1.5.1.2
   L-Proline + NADP ⇌ 1-Pyrroline-5-carboxylate + NADPH + 2 H+  (cytosol)
   Genes: cjp:A911_05205

11. 1-pyrroline-5-carboxylate reductase, EC 1.5.1.2
   NAD + L-Proline ⇌ NADH + 2 H+ + 1-Pyrroline-5-carboxylate  (cytosol)
   Genes: cjp:A911_05205

12. HPROa, EC 1.5.1.2
   trans-4-Hydroxy-L-proline + NAD ⇌ 3-Hydroxy-L-1-pyrroline-5-carboxylate + NADH + 2 H+  (cytosol)
   Genes: cjp:A911_05205

13. L-hydroxyproline dehydrogenase (NADP), EC 1.5.1.2
   NADP + trans-4-Hydroxy-L-proline ⇌ NADPH + 2 H+ + 3-Hydroxy-L-1-pyrroline-5-carboxylate  (cytosol)
   Genes: cjp:A911_05205

14. 4-Guanidinobutanamide amidohydrolase, EC 3.5.1.4
   4-Guanidinobutanamide + H2O → 4-Guanidinobutanoate + NH3  (cytosol)
   Genes: vei:Veis_0353 or lagg:B0E33_10030

15. L-erythro-4-Hydroxyglutamate:NAD+ oxidoreductase, EC 1.5.1.12, 1.5.99.8
   4-Hydroxy-L-glutamate + NADH + 2 H+ ⇌ L-4-Hydroxyglutamatesemialdehyde + H2O + NAD  (cytosol)
   Genes: cjy:QZ67_01632

16. Urea-1-carboxylate amidohydrolase, EC 3.5.1.54
   Allophanate + H2O + 3 H+ → 2 CO2 + 2 NH3  (cytosol)
   Genes: rru:Rru_A1505 or acb:A1S_1269

17. carboxyspermidine carboxy-lyase (spermidine-forming), EC 4.1.1.-, 4.1.1.96
   (2S)-2-amino-5-[(3-aminopropyl)amino]pentanoate + H+ → Spermidine + CO2  (cytosol)
   Genes: cjy:QZ67_01644

18. Spermidine Dehydrogenase, EC 1.5.3.14, 1.5.99.6
   H2O + O2 + Spermidine → 4-Aminobutanal + 1,3-Propanediamine + H2O2  (cytosol)
   Genes: cji:CJSA_1098

19. carboxynorspermidine carboxy-lyase (norspermidine-forming), EC 4.1.1.-, 4.1.1.96
   (2S)-2-amino-4-[(3-aminopropyl)amino]butanoate + H+ → Bis(3-aminopropyl)amine + CO2  (cytosol)
   Genes: cjy:QZ67_01644

20. ARGDC, EC 4.1.1.19
   L-Arginine + H+ ⇌ Agmatine + CO2  (cytosol)
   Genes: cjp:A911_03700

21. AGMATINE-DEIMINASE-RXN, EC 3.5.3.12
   H2O + Agmatine → NH3 + N-Carbamoylputrescine  (cytosol)
   Genes: cje:Cj0949c

22. N-Carbamoylputrescine amidohydrolase, EC 3.5.1.53
   N-Carbamoylputrescine + H2O + 2 H+ → CO2 + NH3 + Putrescine  (cytosol)
   Genes: cju:C8J_0890

23. Acetyl-Coa:Putrescine N-Acetyltransferase, EC 2.3.1.57
   Putrescine + Acetyl-CoA → N-Acetylputrescine + CoA + H+  (cytosol)
   Genes: fnu:FN1057

24. Proline Racemase, EC 5.1.1.4
   L-Proline → D-Proline  (cytosol)
   Genes: hdi:HDIA_0807

25. L-Arginine iminohydrolase, EC 3.5.3.6
   H2O + L-Arginine → NH3 + Citrulline  (cytosol)